Glyoxylate and dicarboxylate metabolism - Sinorhizobium fredii NGR234
KEGG pathway rhi00630
Organism: Sinorhizobium fredii NGR234 (Prokaryotes > Bacteria > Alphaproteobacteria > Sinorhizobium)
Derived from the reference map by orthology, which does not show that the pathway is active here.
Class: Metabolism > Carbohydrate metabolism

## Glyoxylate cycle (module M00012, complete in this genome)
(1) Acetyl-CoA + Oxaloacetate <=> Citrate. Citrate + CoA <=> Acetyl-CoA + H2O + Oxaloacetate (R00351, EC 2.3.3.1). Catalysed by citrate synthase: gltA (NGR_c13470), NGR_b20930.
(2) Citrate <=> cis-Aconitate. Citrate <=> cis-Aconitate + H2O (R01325, EC 4.2.1.3). Catalysed by aconitate hydratase: acnA (NGR_c32380), NGR_b07740.
(3) cis-Aconitate <=> Isocitrate. Isocitrate <=> cis-Aconitate + H2O (R01900, EC 4.2.1.3). Catalysed by aconitate hydratase: acnA, NGR_b07740.
(4) Isocitrate => Glyoxylate. Isocitrate <=> Succinate + Glyoxylate (R00479, EC 4.1.3.1). Catalysed by isocitrate/methylisocitrate lyase: NGR_c14310.
(5) Acetyl-CoA + Glyoxylate => (S)-Malate. (S)-Malate + CoA <=> Acetyl-CoA + H2O + Glyoxylate (R00472, EC 2.3.3.9). Catalysed by malate synthase: glcB (NGR_c34110). Alternatively: L-Malyl-CoA <=> Acetyl-CoA + Glyoxylate (R00473, EC 4.1.3.24). Catalysed by malyl-CoA/(S)-citramalyl-CoA lyase: NGR_c26230. Then: L-Malyl-CoA + H2O <=> (S)-Malate + CoA (R10612). No gene is listed for this reaction.
(6) (S)-Malate <=> Oxaloacetate. (S)-Malate + NAD+ <=> Oxaloacetate + NADH + H+ (R00342, EC 1.1.1.37). Catalysed by malate dehydrogenase: NGR_c31300.

## Propanoyl-CoA metabolism, propanoyl-CoA => succinyl-CoA (module M00741, complete in this genome)
(1) Propanoyl-CoA => (S)-Methylmalonyl-CoA. ATP + Propanoyl-CoA + HCO3- <=> ADP + Orthophosphate + (S)-Methylmalonyl-CoA (R01859, EC 6.4.1.3). Catalysed by propionyl-CoA carboxylase alpha subunit: pccA (NGR_b20910); propionyl-CoA carboxylase beta subunit: ppcB (NGR_b20890); acetyl-CoA/propionyl-CoA/long-chain acyl-CoA carboxylase, biotin carboxylase, biotin carboxyl carrier protein: accC1 (NGR_b19600).
(2) (S)-Methylmalonyl-CoA => (R)-Methylmalonyl-CoA. (R)-Methylmalonyl-CoA <=> (S)-Methylmalonyl-CoA (R02765, EC 5.1.99.1). Catalysed by methylmalonyl-CoA/ethylmalonyl-CoA epimerase: NGR_c10660.
(3) (R)-Methylmalonyl-CoA <=> Succinyl-CoA (R00833, EC 5.4.99.2). Catalysed by methylmalonyl-CoA mutase: bhbA (NGR_b20920).

## Photorespiration (module M00532, partly present)
(1) D-Ribulose 1,5-bisphosphate => 2-Phosphoglycolate + 3-Phospho-D-glycerate. Reaction R03140. No gene is listed for this step.
(2) 2-Phosphoglycolate => Glycolate. 2-Phosphoglycolate + H2O <=> Glycolate + Orthophosphate (R01334, EC 3.1.3.18). Catalysed by phosphoglycolate phosphatase: NGR_c17030, NGR_c04260, NGR_c12220.
(3) Glycolate + Oxygen <=> Glyoxylate + Hydrogen peroxide (R00475, EC 1.1.3.15). Catalysed by glycolate dehydrogenase FAD-linked subunit: glcD1 (NGR_b19590), glcD2 (NGR_c03920); glycolate dehydrogenase FAD-binding subunit: glcE2 (NGR_c03930), glcE1 (NGR_b19580); glycolate dehydrogenase iron-sulfur subunit: NGR_c03950, glcF (NGR_b19570).
(4) Hydrogen peroxide => Oxygen. 2 Hydrogen peroxide <=> Oxygen + 2 H2O (R00009, EC 1.11.1.6). Catalysed by catalase: catC (NGR_b11000).
(5) From the product of step 3: Glyoxylate + L-Glutamate => 2-Oxoglutarate + Glycine. Glycine + 2-Oxoglutarate <=> Glyoxylate + L-Glutamate (R00372, EC 2.6.1.44). Catalysed by alanine-glyoxylate transaminase / serine-glyoxylate transaminase / serine-pyruvate transaminase: NGR_b19550, NGR_c26220.
* Alternative to step 5: Glyoxylate => Glycine. L-Alanine + Glyoxylate <=> Pyruvate + Glycine (R00369, EC 2.6.1.44). Catalysed by alanine-glyoxylate transaminase / serine-glyoxylate transaminase / serine-pyruvate transaminase: NGR_b19550, NGR_c26220.
(6) Glycine => L-Serine. 5,10-Methylenetetrahydrofolate + Glycine + H2O <=> Tetrahydrofolate + L-Serine (R00945, EC 2.1.2.1). Catalysed by glycine hydroxymethyltransferase: glyA (NGR_c09570).
(7) L-Serine + Glyoxylate <=> Hydroxypyruvate + Glycine (R00588, EC 2.6.1.45). Catalysed by alanine-glyoxylate transaminase / serine-glyoxylate transaminase / serine-pyruvate transaminase: NGR_b19550, NGR_c26220.
(8) Hydroxypyruvate => D-Glycerate. D-Glycerate + NAD+ <=> Hydroxypyruvate + NADH + H+ (R01388, EC 1.1.1.26, 1.1.1.81). Catalysed by glyoxylate reductase: gyaR (NGR_c34970); glyoxylate/hydroxypyruvate reductase: NGR_b06370, NGR_c34780. Alternatively: D-Glycerate + NADP+ <=> Hydroxypyruvate + NADPH + H+ (R01392, EC 1.1.1.79, 1.1.1.81). Catalysed by glyoxylate/hydroxypyruvate reductase: NGR_b06370, NGR_c34780.
(9) D-Glycerate => 3-Phospho-D-glycerate. Reaction R01514. No gene is listed for this step.
(10) From the product of step 7: Glycine => Ammonia. Glycine + Tetrahydrofolate + NAD+ <=> 5,10-Methylenetetrahydrofolate + Ammonia + CO2 + NADH + H+ (R01221, EC 1.4.1.27). Catalysed by glycine cleavage system P protein (glycine dehydrogenase): gcvP (NGR_c15470); dihydrolipoyl dehydrogenase: NGR_c12880, lpdA2 (NGR_c29920), lpdA1 (NGR_c31220), NGR_b19370; glycine cleavage system T protein (aminomethyltransferase): gcvT (NGR_c15490); glycine cleavage system H protein: gcvH (NGR_c15480).

## Ethylmalonyl pathway (module M00373, partly present)
(1) Acetyl-CoA => Acetoacetyl-CoA. 2 Acetyl-CoA <=> CoA + Acetoacetyl-CoA (R00238, EC 2.3.1.9). Catalysed by acetyl-CoA C-acetyltransferase: fadA (NGR_c01680), NGR_c05020, NGR_c29930, NGR_c32720.
(2) Acetoacetyl-CoA => (R)-3-Hydroxybutanoyl-CoA. (R)-3-Hydroxybutanoyl-CoA + NADP+ <=> Acetoacetyl-CoA + NADPH + H+ (R01977, EC 1.1.1.36). Catalysed by acetoacetyl-CoA reductase: NGR_c32710.
(3) (R)-3-Hydroxybutanoyl-CoA => Crotonoyl-CoA. Reaction R03027. No gene is listed for this step.
(4) Crotonoyl-CoA => (2S)-Ethylmalonyl-CoA. Reaction R09291. No gene is listed for this step.
(5) (2S)-Ethylmalonyl-CoA <=> (2R)-Ethylmalonyl-CoA (R09979, EC 5.1.99.1). Catalysed by methylmalonyl-CoA/ethylmalonyl-CoA epimerase: NGR_c10660.
(6) (2R)-Ethylmalonyl-CoA => (2S)-Methylsuccinyl-CoA. Reaction R09292. No gene is listed for this step.
(7) (2S)-Methylsuccinyl-CoA => 2-Methylfumaryl-CoA. Reaction R09293. No gene is listed for this step.
(8) 2-Methylfumaryl-CoA => L-erythro-3-Methylmalyl-CoA. Reaction R05076. No gene is listed for this step.
(9) L-erythro-3-Methylmalyl-CoA => Propanoyl-CoA + Glyoxylate. Propanoyl-CoA + Glyoxylate <=> L-erythro-3-Methylmalyl-CoA (R00934, EC 4.1.3.24). Catalysed by malyl-CoA/(S)-citramalyl-CoA lyase: NGR_c26230.
(10) Glyoxylate <=> L-Malyl-CoA. Reaction R00473 (NGR_c26230), as in step 5 of module M00012.
(11) L-Malyl-CoA => (S)-Malate. Reaction R10612. No gene is listed for this step.
(12) From the product of step 9: Propanoyl-CoA => (S)-Methylmalonyl-CoA. Reaction R01859 (pccA, ppcB, accC1), as in step 1 of module M00741.
(13) (S)-Methylmalonyl-CoA => (R)-Methylmalonyl-CoA. Reaction R02765 (NGR_c10660), as in step 2 of module M00741.
(14) (R)-Methylmalonyl-CoA => Succinyl-CoA. Reaction R00833 (bhbA), as in step 3 of module M00741.

## Further reactions
* Glyoxylate => 2-Hydroxy-3-oxopropanoate. 2 Glyoxylate <=> 2-Hydroxy-3-oxopropanoate + CO2 (R00013, EC 4.1.1.47). Catalysed by tartronate-semialdehyde synthase: gcl (NGR_b20420).
* Formate <=> CO2. Formate + NAD+ <=> H+ + CO2 + NADH (R00519, EC 1.17.1.9). Catalysed by formate dehydrogenase major subunit: fdsA (NGR_c30880); formate dehydrogenase iron-sulfur subunit: fdsB (NGR_c30890); formate dehydrogenase subunit delta: fdsD (NGR_c30860); formate dehydrogenase subunit gamma: fdsG (NGR_c30900).
* (S)-Malate => L-Malyl-CoA. ATP + (S)-Malate + CoA <=> ADP + Orthophosphate + L-Malyl-CoA (R01256, EC 6.2.1.9). Catalysed by malate-CoA ligase subunit alpha: NGR_c26250; malate-CoA ligase subunit beta: NGR_c26240.
* Glycolaldehyde <=> Glycolate. Glycolaldehyde + NAD+ + H2O <=> Glycolate + NADH + H+ (R01333, EC 1.2.1.21). Catalysed by lactaldehyde dehydrogenase / glycolaldehyde dehydrogenase: NGR_b14320.
* Glycolate <=> Glyoxylate. Glycolate + NADP+ <=> Glyoxylate + NADPH + H+ (R00465, EC 1.1.1.79). Catalysed by glyoxylate/hydroxypyruvate reductase: NGR_b06370, NGR_c34780.
* Glycolate => Glyoxylate. Glycolate + Acceptor <=> Glyoxylate + Reduced acceptor (R00476, EC 1.1.99.14). Catalysed by glycolate dehydrogenase FAD-linked subunit: glcD1, glcD2; glycolate dehydrogenase FAD-binding subunit: glcE2, glcE1; glycolate dehydrogenase iron-sulfur subunit: NGR_c03950, glcF.
* Glycolate <=> Glyoxylate. Glycolate + NAD+ <=> Glyoxylate + NADH + H+ (R00717, EC 1.1.1.26). Catalysed by glyoxylate reductase: gyaR.
* L-Glutamate => L-Glutamine. ATP + L-Glutamate + Ammonia <=> ADP + Orthophosphate + L-Glutamine (R00253, EC 6.3.1.2). Catalysed by glutamine synthetase: glnA3 (NGR_c14740), glnA2 (NGR_c21450), glnA1 (NGR_c03210), glnII (NGR_b20670).
* Hydroxypyruvate <=> 2-Hydroxy-3-oxopropanoate (R01394, EC 5.3.1.22). Catalysed by hydroxypyruvate isomerase: NGR_b23200, NGR_b20410.
* D-Glycerate <=> 2-Hydroxy-3-oxopropanoate. D-Glycerate + NAD+ <=> 2-Hydroxy-3-oxopropanoate + NADH + H+ (R01745, EC 1.1.1.60). Catalysed by 2-hydroxy-3-oxopropionate reductase: NGR_b20400, NGR_b22290.
* D-Glycerate <=> 2-Hydroxy-3-oxopropanoate. D-Glycerate + NADP+ <=> 2-Hydroxy-3-oxopropanoate + NADPH + H+ (R01747, EC 1.1.1.60). Catalysed by 2-hydroxy-3-oxopropionate reductase: NGR_b20400, NGR_b22290.
* D-Glycerate => 2-Phospho-D-glycerate. D-Glycerate + ATP <=> 2-Phospho-D-glycerate + ADP (R08572, EC 2.7.1.165). Catalysed by glycerate 2-kinase: ttuD1 (NGR_b16650), NGR_b20390, ttuD2 (NGR_c33150).
* Acetate => Acetyl-CoA. ATP + Acetate + CoA <=> AMP + Diphosphate + Acetyl-CoA (R00235, EC 6.2.1.1). Catalysed by acetyl-CoA synthetase: ascA (NGR_c33330), NGR_c26750.
* 4-Hydroxy-2-oxoglutarate <=> Pyruvate + Glyoxylate (R00470, EC 4.1.3.42). Catalysed by 2-dehydro-3-deoxyphosphogluconate aldolase / (4S)-4-hydroxy-2-oxoglutarate aldolase: NGR_c29340.
* N-Formylderivatives => Formate. N-Formyl-L-glutamate + H2O <=> Formate + L-Glutamate (R00525, EC 3.5.1.68). Catalysed by N-formylglutamate deformylase: NGR_b13250.
* N-Formylderivatives => Formate. 10-Formyltetrahydrofolate + H2O <=> Formate + Tetrahydrofolate (R00944, EC 3.5.1.10). Catalysed by formyltetrahydrofolate deformylase: purU4 (NGR_c14420), purU3 (NGR_c29940), purU2 (NGR_b17070), purU1 (NGR_b16610).
* meso-Tartaric acid <=> 2-Hydroxy-3-oxosuccinate. meso-Tartaric acid + NAD+ <=> 2-Hydroxy-3-oxosuccinate + NADH + H+ (R02545, EC 1.1.1.93). Catalysed by tartrate dehydrogenase/decarboxylase / D-malate dehydrogenase: ttuC (NGR_b06550), NGR_b06350.
* (R,R)-Tartaric acid <=> 2-Hydroxy-3-oxosuccinate. (R,R)-Tartaric acid + NAD+ <=> 2-Hydroxy-3-oxosuccinate + NADH + H+ (R06180, EC 1.1.1.93). Catalysed by tartrate dehydrogenase/decarboxylase / D-malate dehydrogenase: ttuC, NGR_b06350.

## Modules complete in this genome
* Glyoxylate cycle (M00012)
* Propanoyl-CoA metabolism, propanoyl-CoA => succinyl-CoA (M00741)
* Glycine cleavage system (M00621)
